1,3-dimethylbenzene degradation to 3-methylbenzoate in Brevundimonas naejangsanensis
Subsystem of Brevundimonas-naejangsanensis (paromita98/RECONSTRUCTION-OF-GENOME-SCALE-METABOLIC-MODEL), a genome-scale metabolic model of Brevundimonas naejangsanensis. It holds 8 reactions and 3 genes.

reaction | equation | compartment | EC | gene rule | PMID
4-hydroxybenzaldehyde:NAD+ oxidoreductase | H2O + NAD + p-Hydroxybenzaldehyde <-> 2 H+ + NADH + 4-Hydroxybenzoate | cytosol | 1.2.1.28 | NZ_CP032707_1_1326521_1327912 or NZ_CP032707_1_1634255_1632834 or NZ_CP032707_1_2027115_2025856 | -
Benzaldehyde:NAD+ oxidoreductase | H2O + NAD + Benzaldehyde <-> 2 H+ + NADH + Benzoate | cytosol | 1.2.1.29 | NZ_CP032707_1_1326521_1327912 or NZ_CP032707_1_1634255_1632834 or NZ_CP032707_1_2027115_2025856 | -
Phenylethylalcohol:NAD+ oxidoreductase | NAD + 2-phenylethanol <-> H+ + NADH + alpha-Tolualdehyde | cytosol | 1.1.1.1 | - | -
4-Hydroxyphenylethanol:NAD+ oxidoreductase | NAD + Tyrosol <-> H+ + NADH + 4-Hydroxyphenylacetaldehyde | cytosol | 1.1.1.1 | - | -
p-Methylbenzaldehyde:NADP+ oxidoreductase | H2O + NADP + p-Tolualdehyde <-> 2 H+ + NADPH + Toluate | cytosol | 1.2.1.28 | NZ_CP032707_1_1326521_1327912 | -
rxn03934 | H2O + NADP + o-Tolualdehyde <-> 2 H+ + NADPH + o-Toluate | cytosol | 1.2.1.28 | NZ_CP032707_1_1326521_1327912 | -
rxn03935 | H2O + NADP + m-Tolualdehyde <-> 2 H+ + NADPH + m-toluate | cytosol | 1.2.1.28 | NZ_CP032707_1_1326521_1327912 | -
3-hydroxybenzaldehyde:NAD+ oxidoreductase | H2O + NAD + 3-Hydroxybenzaldehyde <-> 2 H+ + NADH + 3-Hydroxybenzoate | cytosol | 1.2.1.28 | NZ_CP032707_1_1326521_1327912 or NZ_CP032707_1_1634255_1632834 or NZ_CP032707_1_2027115_2025856 | -

Genes: NZ_CP032707_1_1326521_1327912, NZ_CP032707_1_1634255_1632834, NZ_CP032707_1_2027115_2025856